Gvaginalis_draftGEM_v4 (V-Varga/Vaginomics__GEMs_MCMM): One carbon pool by folate
Organism: an organism or community that the file does not name
13 reactions and 13 genes.

- NAD + 5_Methyltetrahydrofolate <-> NADH + H + 5 10 Methylenetetrahydrofolate in the system. 5 methyltetrahydrofolate NAD oxidoreductase (EC 1.5.1.20, 1.5.1.54), encoded by HMPREF9231_0818. Included by getKEGGModelForOrganism (without HMMs)
- NADP + 5 10 Methylenetetrahydrofolate <-> NADPH + 5 10 Methenyltetrahydrofolate in the system. 5 10 methylenetetrahydrofolate NADP oxidoreductase (EC 1.5.1.5), encoded by Gvaginalis_WP_004114841.1 or HMPREF9231_0589. Included by getKEGGModelForOrganism (without HMMs)
- H2O + 5 10 Methenyltetrahydrofolate <-> H + 10_Formyltetrahydrofolate in the system. 5 10 Methenyltetrahydrofolate 5 hydrolase decyclizing (EC 3.5.4.9), encoded by Gvaginalis_WP_004114841.1 or HMPREF9231_0589. Included by getKEGGModelForOrganism (without HMMs)
- ATP + Formate + Tetrahydrofolate <-> ADP + Orthophosphate + 10_Formyltetrahydrofolate in the system. Formate tetrahydrofolate ligase ADP forming (EC 6.3.4.3), encoded by Gvaginalis_WP_004112767.1 or HMPREF9231_1279. Included by getKEGGModelForOrganism (without HMMs)
- 10_Formyltetrahydrofolate + L Methionyl tRNA <-> Tetrahydrofolate + N Formylmethionyl tRNA in the system. 10 Formyltetrahydrofolate L methionyl tRNA N formyltransferase (EC 2.1.2.9), encoded by Gvaginalis_WP_009994072.1 or HMPREF9231_0777. Included by getKEGGModelForOrganism (without HMMs)
- NAD + Tetrahydrofolate <-> NADH + H + Dihydrofolate in the system. 5 6 7 8 tetrahydrofolate NAD oxidoreductase (EC 1.5.1.3), encoded by Gvaginalis_WP_004115573.1 or HMPREF9231_1007. Included by getKEGGModelForOrganism (without HMMs)
- NADP + Tetrahydrofolate <-> NADPH + H + Dihydrofolate in the system. 5 6 7 8 tetrahydrofolate NADP oxidoreductase (EC 1.5.1.3), encoded by Gvaginalis_WP_004115573.1 or HMPREF9231_1007. Included by getKEGGModelForOrganism (without HMMs)
- 5 10 Methylenetetrahydrofolate + dUMP <-> dTMP + Dihydrofolate in the system. 5 10 Methylenetetrahydrofolate dUMP C methyltransferase (EC 2.1.1.45), encoded by Gvaginalis_WP_004574972.1 or HMPREF9231_1008. Included by getKEGGModelForOrganism (without HMMs)
- NAD + Dihydrofolate <-> NADH + H + Folate in the system. dihydrofolate NAD oxidoreductase (EC 1.5.1.3), encoded by Gvaginalis_WP_004115573.1 or HMPREF9231_1007. Included by getKEGGModelForOrganism (without HMMs)
- 2 NAD + Tetrahydrofolate <-> 2 NADH + 2 H + Folate in the system. 5 6 7 8 tetrahydrofolate NAD oxidoreductase (EC 1.5.1.3), encoded by Gvaginalis_WP_004115573.1 or HMPREF9231_1007. Included by getKEGGModelForOrganism (without HMMs)
- 2 NADP + Tetrahydrofolate <-> 2 NADPH + 2 H + Folate in the system. 5 6 7 8 tetrahydrofolate NADP oxidoreductase (EC 1.5.1.3), encoded by Gvaginalis_WP_004115573.1 or HMPREF9231_1007. Included by getKEGGModelForOrganism (without HMMs)
- NADP + Dihydrofolate <-> NADPH + H + Folate in the system. dihydrofolate NADP oxidoreductase (EC 1.5.1.3), encoded by Gvaginalis_WP_004115573.1 or HMPREF9231_1007. Included by getKEGGModelForOrganism (without HMMs)
- 10_Formyltetrahydrofolate + 1 5 Phosphoribosyl 5 amino 4 imidazolecarboxamide <-> Tetrahydrofolate + 1 5 Phosphoribosyl 5 formamido 4 imidazolecarboxamide in the system. 10 Formyltetrahydrofolate 5 phosphoribosyl 5 amino 4 imidazolecarboxamide formyltransferase (EC 2.1.2.3), encoded by Gvaginalis_WP_042711328.1 or HMPREF9231_0718. Included by getKEGGModelForOrganism (without HMMs)

Genes: Gvaginalis_WP_004115573.1, HMPREF9231_1007, Gvaginalis_WP_004112767.1, HMPREF9231_1279, Gvaginalis_WP_004114841.1, HMPREF9231_0589, Gvaginalis_WP_004574972.1, HMPREF9231_1008, Gvaginalis_WP_009994072.1, HMPREF9231_0777, Gvaginalis_WP_042711328.1, HMPREF9231_0718, HMPREF9231_0818